Fatty Acid Degradation in Streptococcus agalactiae NEM316
Subsystem of 211110.3 (emmamglass/PATHGENN), a genome-scale metabolic model of Streptococcus agalactiae NEM316. It holds 4 reactions and 8 genes.
The model file names no subsystems; reactions are grouped by the subsystem or pathway that their identifiers have in BiGG, VMH, KEGG or MetaCyc, so a group may be only a fragment of its pathway.
Gene identifiers with a prefix, such as sag:SAG0428, appear to be sequence matches in KEGG and can belong to other species.

- 1-Alcohol + NAD ⇌ RCHO + NADH + H+ in the cytosol. primary_alcohol:NAD+ oxidoreductase (EC 1.1.1.1, 1.1.1.71), encoded by sag:SAG0428 or san:gbs0054 or std:SPPN_10495 or sag:SAG0053.
- 2 Acetyl-CoA ⇌ CoA + Acetoacetyl-CoA in the cytosol. Acetyl-Coa C-Acyltransferase, Putative / 3-Ketoacyl-Coa Thiolase, Putative (EC 2.3.1.9), encoded by sagt:GBSCOH1_0450 or sag:SAG0466.
- NAD + (S)-3-Hydroxybutyryl-CoA ⇌ NADH + H+ + Acetoacetyl-CoA in the cytosol. Long-Chain-3-Hydroxyacyl-Coa Dehydrogenase (EC 1.1.1.211, 1.1.1.35), encoded by san:gbs1717.
- Crotonyl-CoA + H2O ⇌ (S)-3-Hydroxybutyryl-CoA in the cytosol. Probable Enoyl-Coa Hydratase/Isomerase (EC 4.2.1.-, 4.2.1.17, 4.2.1.55), encoded by dex:HWD60_13890.

Genes: sag:SAG0428, san:gbs0054, std:SPPN_10495, sag:SAG0053, sagt:GBSCOH1_0450, sag:SAG0466, dex:HWD60_13890, san:gbs1717